HB (cumbof/muODE): glycogen biosynthesis III (from alpha-maltose 1-phosphate)
Organism: an organism or community that the file does not name
7 reactions and 2 genes.

1. alpha-D-Glucose 1-phosphate 1,6-phosphomutase (rxn00704_c0), EC 5.4.2.2
   Glucose-1-phosphate ⇌ D-glucose-6-phosphate  (cytosol)
   Genes: DS996848_1_50
   KEGG R08639; MetaNetX MNXR102548

2. D-Ribose 1,5-phosphomutase (rxn00778_c0), EC 5.4.2.2
   Ribose 1-phosphate ⇌ ribose-5-phosphate  (cytosol)
   Genes: DS996848_1_50
   MetaNetX MNXR106810

3. alpha-D-Hexose 1-phosphate 1,6-phosphomutase (rxn02379_c0), EC 5.4.2.2
   alpha-D-Hexose 1-phosphate ⇌ alpha-D-Hexose 6-phosphate  (cytosol)
   Genes: DS996848_1_50
   KEGG R03319; MetaNetX MNXR108091

4. 1,4-alpha-glucan branching enzyme (glycogen -> bglycogen) (rxn08605_c0), EC 2.4.1.18
   branching glycogen → Glycogen  (cytosol)
   Genes: DS996850_1_122

5. 1,4-alpha-glucan branching enzyme (rxn09399_c0), EC 2.4.1.18
   Amylose ⇌ Glycogen  (cytosol)
   Genes: DS996850_1_122

6. alpha-D-glucose 1,6-phosphomutase (rxn12204_c0), EC 5.4.2.2
   Glucose-1-phosphate ⇌ beta-D-Glucose 6-phosphate  (cytosol)
   Genes: DS996848_1_50

7. D-Ribose 1,5-phosphomutase (rxn15115_c0), EC 5.4.2.2
   Ribose 1-phosphate ⇌ alpha-D-Ribose 5-phosphate  (cytosol)
   Genes: DS996848_1_50

Genes: DS996848_1_50, DS996850_1_122